Organism: Mus musculus
Category: Metabolic
Propagated by homology from PW039394

Description
A triglyceride (TG, triacylglycerol, TAG, or triacylglyceride) is an ester derived from glycerol and three fatty acids. Triglycerides are the main constituents of body fat in humans and other animals, as well as vegetable fat. They are also present in the blood to enable the bidirectional transference of adipose fat and blood glucose from the liver, and are a major component of human skin oils. (Wikipedia) De novo biosynthesis of triglycerides is also known as the phosphatidic acid pathway, and it is mainly associated with the liver and adipose tissue. All membrane-localized enzymes are coloured dark green in the image. First, dihydroxyacetone phosphate (or glycerone phosphate) from glycolysis is used by the cytosolic enzyme glycerol-3-phosphate dehydrogenase [NAD(+)] to synthesize sn-glycerol 3-phosphate. Second, the mitochondrial outer membrane enzyme glycerol-3-phosphate acyltransferase esterifies an acyl-group to the sn-1 position of sn-glycerol 3-phosphate to form 1-acyl-sn-glycerol 3-phosphate (lysophosphatidic acid or LPA). The next three steps are localized to the endoplasmic reticulum membrane. The enzyme 1-acyl-sn-glycerol-3-phosphate acyltransferase converts LPA into phosphatidic acid (1,2-diacyl-sn-glycerol 3-phosphate) by esterifying an acyl-group to the sn-2 position of the glycerol backbone. Next, magnesium-dependent phosphatidate phosphatase catalyzes the conversion of phosphatidic acid into diacylglycerol. Last, the enzyme diacylglycerol O-acyltransferase synthesizes triacylglycerol from diacylglycerol and a fatty acyl-CoA.

Reactions among these elements
1. Dihydroxyacetone phosphate + NADH => Glycerol 3-phosphate + NAD; catalyst: Glycerol-3-phosphate dehydrogenase [NAD(+)], cytoplasmic (Gpd1)
2. Anteisoheneicosanoyl-CoA + Glycerol 3-phosphate => Coenzyme A + LysoPA(a-21:0/0:0); catalyst: Glycerol-3-phosphate acyltransferase (Gpam)
3. LysoPA(a-21:0/0:0) + Isopentadecanoyl-CoA => Coenzyme A + PA(a-21:0/i-15:0); catalyst: 1-Acyl-sn-glycerol-3-phosphate acyltransferase (Agpat2)
4. PA(a-21:0/i-15:0) + Water => DG(a-21:0/i-15:0/0:0) + Phosphate; catalyst: Phosphatidate phosphatase (Lpin1)
5. DG(a-21:0/i-15:0/0:0) + Anteisopentacosanoyl-CoA => TG(a-21:0/i-15:0/a-25:0) + Coenzyme A; catalyst: Diacylglycerol O-acyltransferase

Proteins
Glycerol-3-phosphate dehydrogenase [NAD(+)], cytoplasmic (Gpd1, P13707)

Metabolites
Anteisoheneicosanoyl-CoA; Anteisopentacosanoyl-CoA; Coenzyme A; DG(a-21:0/i-15:0/0:0); Dihydroxyacetone phosphate; Glycerol 3-phosphate; Hydrogen Ion; Isopentadecanoyl-CoA; LysoPA(a-21:0/0:0); NAD; NADH; PA(a-21:0/i-15:0); Phosphate; TG(a-21:0/i-15:0/a-25:0); Water

Pathway: De Novo Triacylglycerol Biosynthesis TG(a-21:0/i-15:0/a-25:0) (PW148193)